Cardiolipin Biosynthesis CL(i-12:0/i-22:0/i-14:0/a-17:0) (SMP0054440, PW055348)

Organism: Homo sapiens
Category: Disease

Description
Cardiolipin (CL) is an important component of the inner mitochondrial membrane where it constitutes about 20% of the total lipid composition. It is essential for the optimal function of numerous enzymes that are involved in mitochondrial energy metabolism. (Wikipedia) Cardiolipin biosynthesis occurs mainly in the mitochondria, but there also exists an alternative synthesis route for CDP-diacylglycerol that takes place in the endoplasmic reticulum. This second route may supplement this pathway. All membrane-localized enzymes are coloured dark green in the image. First, dihydroxyacetone phosphate (or glycerone phosphate) from glycolysis is used by the cytosolic enzyme glycerol-3-phosphate dehydrogenase [NAD(+)] to synthesize sn-glycerol 3-phosphate. Second, the mitochondrial outer membrane enzyme glycerol-3-phosphate acyltransferase esterifies an acyl-group to the sn-1 position of sn-glycerol 3-phosphate to form 1-acyl-sn-glycerol 3-phosphate (lysophosphatidic acid or LPA). Third, the enzyme 1-acyl-sn-glycerol-3-phosphate acyltransferase converts LPA into phosphatidic acid (PA or 1,2-diacyl-sn-glycerol 3-phosphate) by esterifying an acyl-group to the sn-2 position of the glycerol backbone. PA is then transferred to the inner mitochondrial membrane to continue cardiolipin synthesis. Fourth, magnesium-dependent phosphatidate cytidylyltransferase catalyzes the conversion of PA into CDP-diacylglycerol. Fifth, CDP-diacylglycerol--glycerol-3-phosphate 3-phosphatidyltransferase synthesizes phosphatidylglycerophosphate (PGP). Sixth, phosphatidylglycerophosphatase and protein-tyrosine phosphatase dephosphorylates PGP to form phosphatidylglycerol (PG). Last, cardiolipin synthase catalyzes the synthesis of cardiolipin by transferring a phosphatidyl group from a second CDP-diacylglycerol to PG. It requires a divalent metal cation cofactor. Newly synthesized cardiolipins undergo remodeling, a process carried out by the enzyme tafazzin. A mutated tafazzin gene disrupts this post-synthetic remodeling and causes Barth syndrome (BTHS), an X-linked human disease (PMID: 16973164). BTHS patients seem to lack acyl specificity and consequently, many potential cardiolipin species can exist (PMID: 16226238).

Steps
1. NADH + Dihydroxyacetone phosphate + Hydrogen Ion => NAD + Glycerol 3-phosphate; catalysed by Glycerol-3-phosphate dehydrogenase [NAD(+)], cytoplasmic (GPD1)
2. Isododecanoyl-CoA + Glycerol 3-phosphate => Coenzyme A + LPA(i-12:0/0:0); catalysed by Glycerol-3-phosphate acyltransferase 1, mitochondrial (GPAM)
3. LPA(i-12:0/0:0) + Isodocosanoyl-CoA => Coenzyme A + PA(i-12:0/i-22:0); catalysed by 1-acyl-sn-glycerol-3-phosphate acyltransferase epsilon (AGPAT5)
4. PA(i-12:0/i-22:0) + Cytidine triphosphate => CDP-DG(i-12:0/i-22:0) + Pyrophosphate; catalysed by Phosphatidate cytidylyltransferase 2 (CDS2); EC 2.7.7.41
5. CDP-DG(i-12:0/i-22:0) + Glycerol 3-phosphate => Cytidine monophosphate + PGP(i-12:0/i-22:0); catalysed by CDP-diacylglycerol--glycerol-3-phosphate 3-phosphatidyltransferase, mitochondrial (PGS1); EC 2.7.8.5
6. Water + PGP(i-12:0/i-22:0) => PG(i-12:0/i-22:0) + Phosphate; catalysed by Phosphatidylglycerophosphatase and protein-tyrosine phosphatase 1 (PTPMT1)
7. PG(i-12:0/i-22:0) + CDP-DG(i-14:0/a-17:0) => Cytidine monophosphate + CL(i-12:0/i-22:0/i-14:0/a-17:0); catalysed by Cardiolipin synthase (CRLS1)

Linked pathways
Glycolysis via Dihydroxyacetone phosphate

Proteins
Phosphatidate cytidylyltransferase 2 (CDS2, O95674); Cardiolipin synthase (CRLS1, Q9UJA2); CDP-diacylglycerol--glycerol-3-phosphate 3-phosphatidyltransferase, mitochondrial (PGS1, Q32NB8); Glycerol-3-phosphate acyltransferase 1, mitochondrial (GPAM, Q9HCL2); Glycerol-3-phosphate dehydrogenase [NAD(+)], cytoplasmic (GPD1, P21695); Phosphatidylglycerophosphatase and protein-tyrosine phosphatase 1 (PTPMT1, Q8WUK0); 1-acyl-sn-glycerol-3-phosphate acyltransferase epsilon (AGPAT5, Q9NUQ2)

Metabolites
CDP-DG(i-12:0/i-22:0); CDP-DG(i-14:0/a-17:0); CL(i-12:0/i-22:0/i-14:0/a-17:0); Coenzyme A; Cytidine monophosphate; Cytidine triphosphate; Dihydroxyacetone phosphate; Glycerol 3-phosphate; Hydrogen Ion; Isodocosanoyl-CoA; Isododecanoyl-CoA; LPA(i-12:0/0:0); NAD; NADH; PA(i-12:0/i-22:0); PG(i-12:0/i-22:0); PGP(i-12:0/i-22:0); Phosphate; Pyrophosphate; Water

References
PMID 16678169, PMID 21173190, PMID 22409430, PMID 18238778, PMID 16460752, PMID 24549054, PMID 7772607, PMID 14702039, PMID 17974005